2702.166 (emmamglass/Gardnerella_Pangenome): Glycolysis / Gluconeogenesis
Organism: Gardnerella vaginalis
20 reactions and 24 genes.
The model file names no subsystems; reactions are grouped by the subsystem or pathway that their identifiers have in BiGG, VMH, KEGG or MetaCyc, so a group may be only a fragment of its pathway.
Identifiers like mib:UY43_C0001G0586 are KEGG genes, often of other species, which seem to stand in for this genome's matching genes.

- 3-Phosphoglycerate <-> 2-Phospho-D-glycerate in the cytosol. 2-Phospho-D-glycerate 2,3-phosphomutase (EC 5.4.2.1, 5.4.2.11, 5.4.2.12), encoded by mib:UY43_C0001G0586 or bths:CNY62_11350 or gvg:HMPREF0421_20538 or bcho:BcFMB_06125.
- 2-Phospho-D-glycerate <-> H2O + Phosphoenolpyruvate in the cytosol. 14-3-2-protein (EC 4.2.1.11), encoded by gvg:HMPREF0421_20718.
- ADP + Phosphoenolpyruvate + H+ <-> ATP + Pyruvate in the cytosol. ATP:pyruvate 2-O-phosphotransferase (EC 2.7.1.40), encoded by gvh:HMPREF9231_0596.
- Pyruvate + TPP + H+ -> CO2 + 2-Hydroxyethyl-ThPP in the cytosol. pyruvate dehydrogenase E1 component alpha subunit (EC 1.2.4.1, 2.2.1.6, 4.1.1.1), encoded by gvh:HMPREF9231_0674.
- L-Lactate + NAD <-> NADH + Pyruvate + H+ in the cytosol. (S)-Lactate:NAD+ oxidoreductase (EC 1.1.1.27), encoded by gvg:HMPREF0421_20527 or gva:HMPREF0424_0663.
- ATP + 3-Phosphoglycerate <-> 1,3-Bisphospho-D-glycerate + ADP in the cytosol. 3-PGK (EC 2.7.2.3), encoded by dsd:GD606_04755 or gvg:HMPREF0421_20767.
- NAD + Phosphate + Glyceraldehyde3-phosphate <-> NADH + H+ + 1,3-Bisphospho-D-glycerate in the cytosol. 3-phosphoglyceraldehyde dehydrogenase (EC 1.2.1.12, 1.2.1.59), encoded by gvg:HMPREF0421_21168.
- Ethanol + NAD <-> Acetaldehyde + NADH + H+ in the cytosol. ALCOHOL-DEHYDROG-RXN (EC 1.1.1.1, 1.1.1.71), encoded by gvg:HMPREF0421_20841 or gvh:HMPREF9231_0240.
- 1,6-di-O-phosphonato-beta-D-fructofuranose <-> Glycerone-phosphate + Glyceraldehyde3-phosphate in the cytosol. 1,6-Diphosphofructose aldolase (EC 4.1.2.13), encoded by gvg:HMPREF0421_20056.
- Glyceraldehyde3-phosphate <-> Glycerone-phosphate in the cytosol. Triosephosphate Isomerase (EC 5.3.1.1), encoded by gvg:HMPREF0421_20768.
- beta-D-Glucose -> beta-D-Glucose 6-phosphate in the cytosol. Polyphosphate:D-glucose 6-phosphotransferase (EC 2.7.1.63), encoded by gvg:HMPREF0421_20797.
- D-glucose-6-phosphate <-> beta-D-Glucose 6-phosphate in the cytosol. Glucose-6-Phosphate Isomerase (EC 5.1.3.15, 5.3.1.9), encoded by sniv:SFSGTM_15350 or gvh:HMPREF9231_0314.
- beta-D-Glucose 6-phosphate <-> D-fructose-6-phosphate in the cytosol. Glucose-6-Phosphate Isomerase (EC 5.3.1.9), encoded by sniv:SFSGTM_15350 or gvh:HMPREF9231_0314.
- ATP + beta-D-Glucose <-> ADP + H+ + beta-D-Glucose 6-phosphate in the cytosol. Glucokinase (EC 2.7.1.1, 2.7.1.2), encoded by gvg:HMPREF0421_20174.
- Glucose-1-phosphate <-> D-glucose-6-phosphate in the cytosol. Phosphoglucomutase (EC 5.4.2.2, 5.4.2.5), encoded by gva:HMPREF0424_0298 or stur:STURON_00823.
- H2O + Glucose-1-phosphate -> Phosphate + ALPHA-D-GLUCOSE in the cytosol. Alpha-D-Glucose-1-Phosphate Phosphohydrolase (EC 3.1.3.10), encoded by gvh:HMPREF9231_1023.
- ALPHA-D-GLUCOSE -> 6-O-phosphonato-alpha-D-glucopyranose in the cytosol. Polyphosphate:D-glucose 6-phosphotransferase (EC 2.7.1.63), encoded by gvg:HMPREF0421_20797.
- 6-O-phosphonato-alpha-D-glucopyranose <-> 6-O-phosphonato-beta-D-fructofuranose in the cytosol. RXN-6182 (EC 5.3.1.9), encoded by sniv:SFSGTM_15350 or gvh:HMPREF9231_0314.
- ATP + ALPHA-D-GLUCOSE <-> ADP + H+ + 6-O-phosphonato-alpha-D-glucopyranose in the cytosol. ATP:alpha-D-glucose 6-phosphotransferase (EC 2.7.1.1, 2.7.1.2), encoded by gvg:HMPREF0421_20174.
- Dihydrolipoamide-E + NAD <-> Enzyme N6-(lipoyl)lysine + NADH + H+ in the cytosol. Enzyme N6-(Dihydrolipoyl)Lysine:Nad+ Oxidoreductase; Dihydrolipoyl Dehydrogenase (EC 1.8.1.4), encoded by oih:OB1415.

Genes: mib:UY43_C0001G0586, bths:CNY62_11350, gvg:HMPREF0421_20538, bcho:BcFMB_06125, dsd:GD606_04755, gvg:HMPREF0421_20767, gvg:HMPREF0421_20768, gvh:HMPREF9231_0674, gvg:HMPREF0421_20841, gvh:HMPREF9231_0240, gvg:HMPREF0421_20056, gvg:HMPREF0421_20797, gva:HMPREF0424_0298, stur:STURON_00823, gvh:HMPREF9231_1023, oih:OB1415, gvh:HMPREF9231_0596, gvg:HMPREF0421_20718, gvg:HMPREF0421_21168, sniv:SFSGTM_15350, gvh:HMPREF9231_0314, gvg:HMPREF0421_20527, gva:HMPREF0424_0663, gvg:HMPREF0421_20174